Pathway: Glycerophospholipid metabolism - Aureimonas sp. AU20
KEGG pathway aua00564
Organism: Aureimonas sp. AU20 (Prokaryotes > Bacteria > Alphaproteobacteria > Aureimonas)
Projected from a reference pathway through KEGG orthologs, so not all of it need apply to this organism.
Class: Metabolism > Lipid metabolism

[Phosphatidylcholine (PC) biosynthesis, PE => PC (module M00091, complete in this genome)]
(1) Phosphatidylethanolamine => Phosphatidyl-N-methylethanolamine. S-Adenosyl-L-methionine + Phosphatidylethanolamine <=> S-Adenosyl-L-homocysteine + Phosphatidyl-N-methylethanolamine (R02056, EC 2.1.1.17). Catalysed by phosphatidylethanolamine/phosphatidyl-N-methylethanolamine N-methyltransferase: M673_00265, M673_00270.
(2) Phosphatidyl-N-methylethanolamine => Phosphatidyl-N-dimethylethanolamine. S-Adenosyl-L-methionine + Phosphatidyl-N-methylethanolamine <=> S-Adenosyl-L-homocysteine + Phosphatidyl-N-dimethylethanolamine (R03424, EC 2.1.1.71). Catalysed by phosphatidylethanolamine/phosphatidyl-N-methylethanolamine N-methyltransferase: M673_00265, M673_00270.
(3) Phosphatidyl-N-dimethylethanolamine => Phosphatidylcholine. S-Adenosyl-L-methionine + Phosphatidyl-N-dimethylethanolamine <=> S-Adenosyl-L-homocysteine + Phosphatidylcholine (R01320, EC 2.1.1.71). Catalysed by phosphatidylethanolamine/phosphatidyl-N-methylethanolamine N-methyltransferase: M673_00265, M673_00270.

[Phosphatidylethanolamine (PE) biosynthesis, PA => PS => PE (module M00093, complete in this genome)]
(1) Phosphatidate => CDP-diacylglycerol. CTP + Phosphatidate <=> Diphosphate + CDP-diacylglycerol (R01799, EC 2.7.7.41). Catalysed by phosphatidate cytidylyltransferase: M673_11140.
(2) CDP-diacylglycerol => Phosphatidylserine. CDP-diacylglycerol + L-Serine <=> CMP + Phosphatidylserine (R01800, EC 2.7.8.8). Catalysed by CDP-diacylglycerol---serine O-phosphatidyltransferase: M673_13135.
(3) Phosphatidylserine => Phosphatidylethanolamine. Phosphatidylserine <=> Phosphatidylethanolamine + CO2 (R02055, EC 4.1.1.65). Catalysed by phosphatidylserine decarboxylase: M673_13140.

[Further reactions]
* 1,2-Diacyl-sn-glycerol => Phosphatidate. ATP + 1,2-Diacyl-sn-glycerol <=> ADP + Phosphatidate (R02240, EC 2.7.1.107). Catalysed by diacylglycerol kinase (ATP): M673_16905, M673_19945.
* sn-Glycero-3-phosphocholine => sn-Glycerol 3-phosphate + Choline. sn-Glycero-3-phosphocholine + H2O <=> Choline + sn-Glycerol 3-phosphate (R01030, EC 3.1.4.46). Catalysed by glycerophosphoryl diester phosphodiesterase: M673_07930.
* sn-Glycerol 3-phosphate <=> Glycerone phosphate. sn-Glycerol 3-phosphate + NAD+ <=> Glycerone phosphate + NADH + H+ (R00842, EC 1.1.1.94). Catalysed by glycerol-3-phosphate dehydrogenase (NAD(P)+): M673_02825.
* 1-Acyl-sn-glycerol 3-phosphate => Phosphatidate. Phosphatidate + CoA <=> 1-Acyl-sn-glycerol 3-phosphate + Acyl-CoA (R02241, EC 2.3.1.51). Catalysed by 1-acyl-sn-glycerol-3-phosphate acyltransferase: M673_16725.
* sn-Glycerol 3-phosphate <=> Glycerone phosphate. sn-Glycerol 3-phosphate + NADP+ <=> Glycerone phosphate + NADPH + H+ (R00844, EC 1.1.1.94). Catalysed by glycerol-3-phosphate dehydrogenase (NAD(P)+): M673_02825.
* sn-Glycerol 3-phosphate <=> Glycerone phosphate. sn-Glycerol 3-phosphate + FAD <=> Glycerone phosphate + FADH2 (R00848, EC 1.1.5.3). Catalysed by glycerol-3-phosphate dehydrogenase: M673_06805, M673_13400, M673_22020.
* sn-Glycerol 3-phosphate => 1-Acyl-sn-glycerol 3-phosphate. Acyl phosphate + sn-Glycerol 3-phosphate <=> 1-Acyl-sn-glycerol 3-phosphate + Orthophosphate (R12241, EC 2.3.1.275). Catalysed by acyl phosphate:glycerol-3-phosphate acyltransferase: M673_11650.
* Ethanolamine <=> Acetaldehyde. Ethanolamine <=> Acetaldehyde + Ammonia (R00749, EC 4.3.1.7). Catalysed by ethanolamine ammonia-lyase large subunit: M673_21015; ethanolamine ammonia-lyase small subunit: M673_21020.
* sn-Glycero-3-phosphoethanolamine => Ethanolamine + sn-Glycerol 3-phosphate. sn-Glycero-3-phosphoethanolamine + H2O <=> Ethanolamine + sn-Glycerol 3-phosphate (R01470, EC 3.1.4.46). Catalysed by glycerophosphoryl diester phosphodiesterase: M673_07930.
* CDP-diacylglycerol => Phosphatidylglycerophosphate. CDP-diacylglycerol + sn-Glycerol 3-phosphate <=> CMP + Phosphatidylglycerophosphate (R01801, EC 2.7.8.5). Catalysed by CDP-diacylglycerol---glycerol-3-phosphate 3-phosphatidyltransferase: M673_12960.
* Phosphatidylglycerol => Cardiolipin. 2 Phosphatidylglycerol <=> Cardiolipin + Glycerol (R07390, EC 2.7.8.-). Catalysed by cardiolipin synthase A/B: M673_10520.
* CDP-diacylglycerol => Phosphatidylcholine. CDP-diacylglycerol + Choline <=> CMP + Phosphatidylcholine (R05794, EC 2.7.8.24). Catalysed by phosphatidylcholine synthase: M673_10980.

[Other genes on the map]
* M673_07700: hypothetical protein [K01048; EC 3.1.1.5]

[Modules complete in this genome]
* Phosphatidylcholine (PC) biosynthesis, PE => PC (M00091)
* Phosphatidylethanolamine (PE) biosynthesis, PA => PS => PE (M00093)
